One subsystem of Path2Models BMID000000142540, a genome-scale metabolic model of Mycobacterium tuberculosis str. Beijing/NITR203: 7 reactions and 22 genes.
The model assigns no subsystems; reactions are grouped by the KEGG pathway of their KEGG reaction, so a group may be only a fragment of its pathway. Arrows are two-way because the pipeline did not curate directions.

- H2O + (2E)-5-methylhexa-2,4-dienoyl-CoA <=> 3-hydroxy-5-methylhex-4-enoyl-CoA in the intracellular. 3-hydroxy-5-methylhex-4-enoyl-CoA hydro-lyase (EC 4.2.1.-, 4.2.1.17), encoded by J112_01210 or J112_02425 or J112_03380 or J112_03605 or J112_03615 or J112_04625 or J112_04880 or J112_05245 or J112_05780 or J112_05785 or J112_06155 or J112_06160 or J112_07905 or J112_10310 or J112_13330 or J112_14360 or J112_15165 or J112_16280 or J112_18930 or J112_19110 or J112_20290. KEGG R08093.
- H(+) + NADH(2-) + 5-methyl-3-oxo-4-hexenoyl-CoA <=> 3-hydroxy-5-methylhex-4-enoyl-CoA + NAD(+) in the intracellular. 3-hydroxy-5-methylhex-4-enoyl-CoA:NAD+ oxidoreductase (EC 1.1.1.35), encoded by J112_04625. KEGG R08094.
- H2O + (R)-(+)-citronellal + NAD(+) <=> H(+) + H(+) + NADH(2-) + citronellate in the intracellular. R08087 (EC 1.2.1.-), encoded by J112_17320. KEGG R08087.
- H2O + (S)-(-)-citronellal + NAD(+) <=> H(+) + H(+) + NADH(2-) + citronellate in the intracellular. R08096 (EC 1.2.1.-), encoded by J112_17320. KEGG R08096.
- (R)-(+)-citronellol + NAD(+) <=> H(+) + NADH(2-) + (R)-(+)-citronellal in the intracellular. alcohol dehydrogenase [NAD(P)+] (EC 1.1.1.-), encoded by J112_17320. KEGG R10125.
- H(+) + (R)-(+)-citronellal + NADPH <=> NADP(+) + (R)-(+)-citronellol in the intracellular. R08084 (EC 1.1.1.183), encoded by J112_17320. KEGG R08084.
- H(+) + NADH(2-) + (S)-(-)-citronellal <=> NAD(+) + (S)-(-)-citronellol in the intracellular. alcohol dehydrogenase [NAD(P)+] (EC 1.1.1.-), encoded by J112_17320. KEGG R10126.

Subsystem: Geraniol degradation